S31_minglc_871_04-11-2021 (andreas-wagner-uzh/community-assembly-2022): Pantothenate and CoA biosynthesis
Organism: an organism or community that the file does not name
8 reactions.
The model file names no subsystems; reactions are grouped by the subsystem or pathway that their identifiers have in BiGG, VMH, KEGG or MetaCyc, so a group may be only a fragment of its pathway.

reaction | equation | compartment | EC | gene rule | PMID
R02471: rxn01789 | NAD + pant-R ⇌ NADH + H+ + (R)-4-Dehydropantoate | cytosol | - | - | -
R03198: (R)-4-dehydropantoate:NAD+ 4-oxidoreductase | H2O + NAD + (R)-4-Dehydropantoate ⇌ NADH + H+ + (R)-3,3-Dimethylmalate | cytosol | - | - | -
R01211: (R)-3,3-Dimethylmalate:NAD+ oxidoreductase (decarboxylating) | NAD + (R)-3,3-Dimethylmalate ⇌ NADH + CO2 + H+ + 3mob | cytosol | - | - | -
R03036: Dephospho-CoA nucleotidohydrolase | H2O + dpcoa ⇌ AMP + pan4p | cytosol | - | - | -
R00006: 2-Acetolactate pyruvate-lyase (carboxylating) | 2 Pyruvate → CO2 + ALCTT | cytosol | - | - | -
R03051: 2,3-Dihydroxy-3-methylbutanoate:NADP+ oxidoreductase (isomerizing) | NADPH + H+ + ALCTT → NADP + 2,3-Dihydroxy-isovalerate | cytosol | - | - | -
R01209: 2,3-Dihydroxy-3-methylbutanoate hydro-lyase | 2,3-Dihydroxy-isovalerate → H2O + 3mob | cytosol | - | - | -
R04230: (R)-4'-Phosphopantothenate:L-cysteine ligase | ATP + L-Cysteine + 4-phosphopantothenate → PPi + AMP + (R)-4'-Phosphopantothenoyl-L-cysteine | cytosol | - | - | -